Purine metabolism - Pseudomonas aeruginosa LES431
KEGG pathway pael00230
Organism: Pseudomonas aeruginosa LES431 (Prokaryotes > Bacteria > other Gammaproteobacteria > Pseudomonas)
Projected from a reference pathway through KEGG orthologs, so not all of it need apply to this organism.
Class: Metabolism > Nucleotide metabolism

## De novo purine biosynthesis, PRPP + glutamine => IMP (module M00048, complete in this genome)
1. 5-Phospho-alpha-D-ribose 1-diphosphate + L-Glutamine => 5-Phosphoribosylamine. 5-Phosphoribosylamine + Diphosphate + L-Glutamate <=> L-Glutamine + 5-Phospho-alpha-D-ribose 1-diphosphate + H2O (R01072, EC 2.4.2.14). Catalysed by amidophosphoribosyltransferase: T223_09840.
2. 5-Phosphoribosylamine => 5'-Phosphoribosylglycinamide. ATP + 5-Phosphoribosylamine + Glycine <=> ADP + Orthophosphate + 5'-Phosphoribosylglycinamide (R04144, EC 6.3.4.13). Catalysed by phosphoribosylamine---glycine ligase: T223_26830.
3. 5'-Phosphoribosylglycinamide => 5'-Phosphoribosyl-N-formylglycinamide. 10-Formyltetrahydrofolate + 5'-Phosphoribosylglycinamide <=> Tetrahydrofolate + 5'-Phosphoribosyl-N-formylglycinamide (R04325, EC 2.1.2.2). Catalysed by phosphoribosylglycinamide formyltransferase 1: purN (T223_22330). Alternatively: Formate + ATP + 5'-Phosphoribosylglycinamide <=> ADP + Orthophosphate + 5'-Phosphoribosyl-N-formylglycinamide (R06974, EC 6.3.1.21). Catalysed by phosphoribosylglycinamide formyltransferase 2: purT (T223_06055).
4. 5'-Phosphoribosyl-N-formylglycinamide => 2-(Formamido)-N1-(5'-phosphoribosyl)acetamidine. ATP + 5'-Phosphoribosyl-N-formylglycinamide + L-Glutamine + H2O <=> ADP + Orthophosphate + 2-(Formamido)-N1-(5'-phosphoribosyl)acetamidine + L-Glutamate (R04463, EC 6.3.5.3). Catalysed by phosphoribosylformylglycinamidine synthase: T223_05995.
5. 2-(Formamido)-N1-(5'-phosphoribosyl)acetamidine => Aminoimidazole ribotide. ATP + 2-(Formamido)-N1-(5'-phosphoribosyl)acetamidine <=> ADP + Orthophosphate + Aminoimidazole ribotide (R04208, EC 6.3.3.1). Catalysed by phosphoribosylformylglycinamidine cyclo-ligase: T223_22325.
6. Aminoimidazole ribotide => 5-Carboxyamino-1-(5-phospho-D-ribosyl)imidazole. ATP + Aminoimidazole ribotide + HCO3- <=> ADP + Orthophosphate + 5-Carboxyamino-1-(5-phospho-D-ribosyl)imidazole (R07404, EC 6.3.4.18). Catalysed by 5-(carboxyamino)imidazole ribonucleotide synthase: T223_29770.
7. 5-Carboxyamino-1-(5-phospho-D-ribosyl)imidazole <=> 1-(5-Phospho-D-ribosyl)-5-amino-4-imidazolecarboxylate (R07405, EC 5.4.99.18). Catalysed by 5-(carboxyamino)imidazole ribonucleotide mutase: T223_29775.
8. 1-(5-Phospho-D-ribosyl)-5-amino-4-imidazolecarboxylate <=> 1-(5'-Phosphoribosyl)-5-amino-4-(N-succinocarboxamide)-imidazole. ATP + 1-(5-Phospho-D-ribosyl)-5-amino-4-imidazolecarboxylate + L-Aspartate <=> ADP + Orthophosphate + 1-(5'-Phosphoribosyl)-5-amino-4-(N-succinocarboxamide)-imidazole (R04591, EC 6.3.2.6). Catalysed by phosphoribosylaminoimidazole-succinocarboxamide synthase: T223_22030.
9. 1-(5'-Phosphoribosyl)-5-amino-4-(N-succinocarboxamide)-imidazole <=> 1-(5'-Phosphoribosyl)-5-amino-4-imidazolecarboxamide. 1-(5'-Phosphoribosyl)-5-amino-4-(N-succinocarboxamide)-imidazole <=> Fumarate + 1-(5'-Phosphoribosyl)-5-amino-4-imidazolecarboxamide (R04559, EC 4.3.2.2). Catalysed by adenylosuccinate lyase: T223_12610.
10. 1-(5'-Phosphoribosyl)-5-amino-4-imidazolecarboxamide => 1-(5'-Phosphoribosyl)-5-formamido-4-imidazolecarboxamide. 10-Formyltetrahydrofolate + 1-(5'-Phosphoribosyl)-5-amino-4-imidazolecarboxamide <=> Tetrahydrofolate + 1-(5'-Phosphoribosyl)-5-formamido-4-imidazolecarboxamide (R04560, EC 2.1.2.3). Catalysed by phosphoribosylaminoimidazolecarboxamide formyltransferase / IMP cyclohydrolase: purH (T223_26825).
11. 1-(5'-Phosphoribosyl)-5-formamido-4-imidazolecarboxamide <=> IMP. IMP + H2O <=> 1-(5'-Phosphoribosyl)-5-formamido-4-imidazolecarboxamide (R01127, EC 3.5.4.10). Catalysed by phosphoribosylaminoimidazolecarboxamide formyltransferase / IMP cyclohydrolase: purH.

## Adenine ribonucleotide degradation, AMP => Urate (module M00958, complete in this genome)
1. AMP => IMP. Reaction R00181. No gene is listed for this step.
2. IMP => Inosine. IMP + H2O <=> Inosine + Orthophosphate (R01126, EC 3.1.3.5, 3.1.3.-). Catalysed by 5'/3'-nucleotidase: T223_07000; GMP/IMP 5'-nucleotidase: T223_28480.
3. From the substrate of step 1: AMP => Adenosine. AMP + H2O <=> Adenosine + Orthophosphate (R00183, EC 3.1.3.5). Catalysed by 5'/3'-nucleotidase: T223_07000.
4. Adenosine => Inosine. Adenosine + H2O <=> Inosine + Ammonia (R01560, EC 3.5.4.4). Catalysed by purine-nucleoside/S-methyl-5'-thioadenosine phosphorylase / adenosine deaminase: T223_20155, T223_25155.
5. Inosine <=> Hypoxanthine. Inosine + Orthophosphate <=> Hypoxanthine + alpha-D-Ribose 1-phosphate (R01863, EC 2.4.2.1). Catalysed by purine-nucleoside/S-methyl-5'-thioadenosine phosphorylase / adenosine deaminase: T223_20155, T223_25155; purine/pyrimidine-nucleoside phosphorylase: T223_19205.
6. Hypoxanthine => Xanthine. Hypoxanthine + NAD+ + H2O <=> Xanthine + NADH + H+ (R01768, EC 1.17.1.4). Catalysed by xanthine dehydrogenase YagR molybdenum-binding subunit: T223_17320; xanthine dehydrogenase YagS FAD-binding subunit: T223_17325; xanthine dehydrogenase small subunit: T223_19465; xanthine dehydrogenase large subunit: T223_19470; xanthine dehydrogenase YagT iron-sulfur-binding subunit: T223_17330.
7. Xanthine => Urate. Xanthine + NAD+ + H2O <=> Urate + NADH + H+ (R02103, EC 1.17.1.4). Catalysed by xanthine dehydrogenase YagR molybdenum-binding subunit: T223_17320; xanthine dehydrogenase YagS FAD-binding subunit: T223_17325; xanthine dehydrogenase small subunit: T223_19465; xanthine dehydrogenase large subunit: T223_19470; xanthine dehydrogenase YagT iron-sulfur-binding subunit: T223_17330.

## Guanine ribonucleotide biosynthesis, IMP => GDP,GTP (module M00050, complete in this genome)
1. IMP => Xanthosine 5'-phosphate. IMP + NAD+ + H2O <=> Xanthosine 5'-phosphate + NADH + H+ (R01130, EC 1.1.1.205). Catalysed by IMP dehydrogenase: T223_05930.
2. Xanthosine 5'-phosphate => GMP. ATP + Xanthosine 5'-phosphate + Ammonia <=> AMP + Diphosphate + GMP (R01230, EC 6.3.5.2). Catalysed by GMP synthase (glutamine-hydrolysing): guaA (T223_05935). Alternatively: ATP + Xanthosine 5'-phosphate + L-Glutamine + H2O <=> AMP + Diphosphate + GMP + L-Glutamate (R01231, EC 6.3.5.2). Catalysed by GMP synthase (glutamine-hydrolysing): guaA.
3. GMP <=> GDP. ATP + GMP <=> ADP + GDP (R00332, EC 2.7.4.8). Catalysed by guanylate kinase: T223_29295.
4. GDP <=> GTP. ATP + GDP <=> ADP + GTP (R00330, EC 2.7.4.6). Catalysed by nucleoside-diphosphate kinase: T223_05740.

## Adenine ribonucleotide biosynthesis, IMP => ADP,ATP (module M00049, complete in this genome)
1. IMP => N6-(1,2-Dicarboxyethyl)-AMP. GTP + IMP + L-Aspartate <=> GDP + Orthophosphate + N6-(1,2-Dicarboxyethyl)-AMP (R01135, EC 6.3.4.4). Catalysed by adenylosuccinate synthase: T223_27260.
2. N6-(1,2-Dicarboxyethyl)-AMP => AMP. N6-(1,2-Dicarboxyethyl)-AMP <=> Fumarate + AMP (R01083, EC 4.3.2.2). Catalysed by adenylosuccinate lyase: T223_12610.
3. AMP <=> ADP. ATP + AMP <=> 2 ADP (R00127, EC 2.7.4.3). Catalysed by adenylate kinase: T223_06390.
4. ADP <=> ATP. ATP + NDP <=> ADP + Nucleoside triphosphate (R00331, EC 2.7.4.6). Catalysed by nucleoside-diphosphate kinase: T223_05740.

## Deoxyribonucleotide biosynthesis, ADP/GDP/CDP/UDP => dATP/dGTP/dCTP/dUTP (module M00053, complete in this genome)
1. ADP => dADP. dADP + Thioredoxin disulfide + H2O <=> Thioredoxin + ADP (R02017, EC 1.17.4.1). Catalysed by ribonucleoside-diphosphate reductase alpha chain: T223_21285, T223_30140; ribonucleoside-diphosphate reductase beta chain: T223_21290.
2. dADP <=> dATP. ATP + dADP <=> ADP + dATP (R01137, EC 2.7.4.6). Catalysed by nucleoside-diphosphate kinase: T223_05740.
3. New starting compound: GDP => dGDP. dGDP + Thioredoxin disulfide + H2O <=> GDP + Thioredoxin (R02019, EC 1.17.4.1). Catalysed by ribonucleoside-diphosphate reductase alpha chain: T223_21285, T223_30140; ribonucleoside-diphosphate reductase beta chain: T223_21290.
4. dGDP <=> dGTP. ATP + dGDP <=> ADP + dGTP (R01857, EC 2.7.4.6). Catalysed by nucleoside-diphosphate kinase: T223_05740.
5. New starting compound: CDP => dCDP. dCDP + Thioredoxin disulfide + H2O <=> Thioredoxin + CDP (R02024, EC 1.17.4.1). Catalysed by ribonucleoside-diphosphate reductase alpha chain: T223_21285, T223_30140; ribonucleoside-diphosphate reductase beta chain: T223_21290.
6. dCDP => dCTP. ATP + dCDP <=> ADP + dCTP (R02326, EC 2.7.4.6). Catalysed by nucleoside-diphosphate kinase: T223_05740.
7. New starting compound: UDP => dUDP. dUDP + Thioredoxin disulfide + H2O <=> Thioredoxin + UDP (R02018, EC 1.17.4.1). Catalysed by ribonucleoside-diphosphate reductase alpha chain: T223_21285, T223_30140; ribonucleoside-diphosphate reductase beta chain: T223_21290.
8. dUDP => dUTP. ATP + dUDP <=> ADP + dUTP (R02331, EC 2.7.4.6). Catalysed by nucleoside-diphosphate kinase: T223_05740.

## Guanine ribonucleotide degradation, GMP => Urate (module M00959, complete in this genome)
1. GMP => Guanosine. GMP + H2O <=> Guanosine + Orthophosphate (R01227, EC 3.1.3.5, 3.1.3.-). Catalysed by 5'/3'-nucleotidase: T223_07000; GMP/IMP 5'-nucleotidase: T223_28480.
2. Guanosine <=> Guanine. Guanosine + Orthophosphate <=> Guanine + alpha-D-Ribose 1-phosphate (R02147, EC 2.4.2.1). Catalysed by purine-nucleoside/S-methyl-5'-thioadenosine phosphorylase / adenosine deaminase: T223_20155, T223_25155; purine/pyrimidine-nucleoside phosphorylase: T223_19205.
3. Guanine => Xanthine. Guanine + H2O <=> Xanthine + Ammonia (R01676, EC 3.5.4.3). Catalysed by guanine deaminase: T223_00690, T223_14350, T223_19480.
4. Xanthine => Urate. Reaction R02103 (T223_17320, T223_17325, T223_19465, T223_19470, T223_17330), as in step 7 of module M00958.

## Purine degradation, xanthine => urea (module M00546, partly present)
1. Xanthine => Urate. Reaction R02103 (T223_17320, T223_17325, T223_19465, T223_19470, T223_17330), as in step 7 of module M00958.
2. Urate => 5-Hydroxyisourate. Reaction R02106 or R09514. No gene is listed for this step.
3. 5-Hydroxyisourate => 5-Hydroxy-2-oxo-4-ureido-2,5-dihydro-1H-imidazole-5-carboxylate. 5-Hydroxyisourate + H2O <=> 5-Hydroxy-2-oxo-4-ureido-2,5-dihydro-1H-imidazole-5-carboxylate (R06601, EC 3.5.2.17). Catalysed by 5-hydroxyisourate hydrolase: T223_19905.
4. 5-Hydroxy-2-oxo-4-ureido-2,5-dihydro-1H-imidazole-5-carboxylate => (S)-Allantoin. 5-Hydroxy-2-oxo-4-ureido-2,5-dihydro-1H-imidazole-5-carboxylate <=> (S)-Allantoin + CO2 (R06604, EC 4.1.1.97). Catalysed by 2-oxo-4-hydroxy-4-carboxy-5-ureidoimidazoline decarboxylase: T223_19915.
5. (S)-Allantoin <=> Allantoate. (S)-Allantoin + H2O <=> Allantoate (R02425, EC 3.5.2.5). Catalysed by allantoinase: T223_19910.
6. Allantoate <=> Urea. Allantoate + H2O <=> (S)-Ureidoglycolate + Urea (R02422, EC 3.5.3.4). Catalysed by allantoicase: T223_19920.

## Further reactions
  D-Ribose 5-phosphate => 5-Phospho-alpha-D-ribose 1-diphosphate. ATP + D-Ribose 5-phosphate <=> AMP + 5-Phospho-alpha-D-ribose 1-diphosphate (R01049, EC 2.7.6.1). Catalysed by ribose-phosphate pyrophosphokinase: T223_25830.
  1-(5'-Phosphoribosyl)-5-amino-4-imidazolecarboxamide <=> 5-Amino-4-imidazolecarboxyamide. 1-(5'-Phosphoribosyl)-5-amino-4-imidazolecarboxamide + Diphosphate <=> 5-Amino-4-imidazolecarboxyamide + 5-Phospho-alpha-D-ribose 1-diphosphate (R04378, EC 2.4.2.7). Catalysed by adenine phosphoribosyltransferase: T223_19370.
  AMP => Adenine. AMP + H2O <=> Adenine + D-Ribose 5-phosphate (R00182, EC 3.2.2.4). Catalysed by AMP nucleosidase: T223_04925; pyrimidine/purine-5'-nucleotide nucleosidase: T223_04180.
  Adenine => Hypoxanthine. Adenine + H2O <=> Hypoxanthine + Ammonia (R01244, EC 3.5.4.2). Catalysed by adenine deaminase: T223_00755.
  Hypoxanthine => IMP. IMP + Diphosphate <=> Hypoxanthine + 5-Phospho-alpha-D-ribose 1-diphosphate (R01132, EC 2.4.2.8). Catalysed by hypoxanthine phosphoribosyltransferase: T223_25700.
  dAMP <=> dADP. ATP + dAMP <=> ADP + dADP (R01547, EC 2.7.4.3). Catalysed by adenylate kinase: T223_06390.
  dAMP <=> Deoxyadenosine. dAMP + H2O <=> Deoxyadenosine + Orthophosphate (R02088, EC 3.1.3.5). Catalysed by 5'/3'-nucleotidase: T223_07000.
  AMP <=> Adenine. AMP + Diphosphate <=> Adenine + 5-Phospho-alpha-D-ribose 1-diphosphate (R00190, EC 2.4.2.7). Catalysed by adenine phosphoribosyltransferase: T223_19370.
  Adenosine <=> Adenine. Adenosine + Orthophosphate <=> Adenine + alpha-D-Ribose 1-phosphate (R01561, EC 2.4.2.1). Catalysed by purine-nucleoside/S-methyl-5'-thioadenosine phosphorylase / adenosine deaminase: T223_20155, T223_25155; purine/pyrimidine-nucleoside phosphorylase: T223_19205.
  Xanthine => Xanthosine 5'-phosphate. Xanthosine 5'-phosphate + Diphosphate <=> Xanthine + 5-Phospho-alpha-D-ribose 1-diphosphate (R02142, EC 2.4.2.22, 2.4.2.8). Catalysed by hypoxanthine phosphoribosyltransferase: T223_25700; xanthine phosphoribosyltransferase: T223_29105.
  Xanthosine 5'-phosphate => Xanthosine. Xanthosine 5'-phosphate + H2O <=> Xanthosine + Orthophosphate (R02719, EC 3.1.3.5). Catalysed by 5'/3'-nucleotidase: T223_07000.
  Xanthosine <=> Xanthine. Xanthosine + Orthophosphate <=> Xanthine + alpha-D-Ribose 1-phosphate (R02297, EC 2.4.2.1). Catalysed by purine/pyrimidine-nucleoside phosphorylase: T223_19205.
  (S)-Ureidoglycine => (S)-Ureidoglycolate. (S)-Ureidoglycine + H2O <=> (S)-Ureidoglycolate + Ammonia (R05554, EC 3.5.3.26). Catalysed by (S)-ureidoglycine aminohydrolase: T223_21360.
  (S)-Ureidoglycolate <=> Urea + Glyoxylate. (S)-Ureidoglycolate <=> Glyoxylate + Urea (R00776, EC 4.3.2.3). Catalysed by ureidoglycolate lyase: T223_19925.
  Urea => HCO3- + Ammonia. Urea + 2 H2O <=> HCO3- + 2 Ammonia (R13420, EC 3.5.1.5). Catalysed by urease subunit alpha: ureC (T223_26900); urease subunit beta: ureB (T223_26895); urease subunit gamma: ureA (T223_26885).
  Carbamoyl phosphate => HCO3- + Ammonia. ATP + Ammonia + HCO3- <=> ADP + Carbamoyl phosphate + H2O (R00150, EC 2.7.2.2). Catalysed by carbamate kinase: T223_28460.
  P1,P4-Bis(5'-adenosyl)tetraphosphate => ADP. P1,P4-Bis(5'-adenosyl)tetraphosphate + H2O <=> 2 ADP (R00125, EC 3.6.1.41). Catalysed by bis(5'-nucleosyl)-tetraphosphatase (symmetrical): T223_02990.
  ATP => AMP. ATP + H2O <=> AMP + Diphosphate (R00087, EC 3.6.1.9). Catalysed by nucleoside triphosphate diphosphatase: T223_22380.
  ATP => 3',5'-Cyclic AMP. ATP <=> 3',5'-Cyclic AMP + Diphosphate (R00089, EC 4.6.1.1). Catalysed by adenylate cyclase: T223_09290; adenylate cyclase, class 1: T223_28970.
  3',5'-Cyclic AMP => AMP. 3',5'-Cyclic AMP + H2O <=> AMP (R00191, EC 3.1.4.53). Catalysed by 3',5'-cyclic-AMP phosphodiesterase: T223_27415.
  ATP => dATP. ATP + Formate <=> dATP + CO2 + H2O (R11634, EC 1.1.98.6). Catalysed by ribonucleoside-triphosphate reductase (formate): T223_17390.
  Guanine => GMP. GMP + Diphosphate <=> Guanine + 5-Phospho-alpha-D-ribose 1-diphosphate (R01229, EC 2.4.2.22, 2.4.2.8). Catalysed by hypoxanthine phosphoribosyltransferase: T223_25700; xanthine phosphoribosyltransferase: T223_29105.
  dGTP => dGMP. dGTP + H2O <=> dGMP + Diphosphate (R01855, EC 3.6.1.-). Catalysed by XTP/dITP diphosphohydrolase: T223_01955.
  dGMP <=> Deoxyguanosine. dGMP + H2O <=> Deoxyguanosine + Orthophosphate (R01968, EC 3.1.3.5). Catalysed by 5'/3'-nucleotidase: T223_07000.
  dGMP <=> dGDP. ATP + dGMP <=> ADP + dGDP (R02090, EC 2.7.4.8). Catalysed by guanylate kinase: T223_29295.
  N6-Succino-2-amino-2'-deoxyadenylate => dZMP. N6-Succino-2-amino-2'-deoxyadenylate <=> dZMP + Fumarate (R12851, EC 4.3.2.2). Catalysed by adenylosuccinate lyase: T223_12610.
  dZMP => dZDP. dZMP + ATP <=> dZDP + ADP (R12852, EC 2.7.4.8). Catalysed by guanylate kinase: T223_29295.
  dZDP => dZTP. dZDP + ATP <=> dZTP + ADP (R12853, EC 2.7.4.6). Catalysed by nucleoside-diphosphate kinase: T223_05740.
  dGTP => Deoxyguanosine. dGTP + H2O <=> Deoxyguanosine + Triphosphate (R01856, EC 3.1.5.1). Catalysed by dGTPase: T223_10185, T223_21440.
  GTP => GMP. GTP + H2O <=> GMP + Diphosphate (R00426, EC 3.6.1.9). Catalysed by nucleoside triphosphate diphosphatase: T223_22380.
  GTP => Guanosine 3'-diphosphate 5'-triphosphate. ATP + GTP <=> AMP + Guanosine 3'-diphosphate 5'-triphosphate (R00429, EC 2.7.6.5). Catalysed by GTP pyrophosphokinase: T223_22385; GTP diphosphokinase / guanosine-3',5'-bis(diphosphate) 3'-diphosphatase: T223_29305.
  Guanosine 3'-diphosphate 5'-triphosphate <=> Guanosine 3',5'-bis(diphosphate). Guanosine 3'-diphosphate 5'-triphosphate + H2O <=> Guanosine 3',5'-bis(diphosphate) + Orthophosphate (R03409, EC 3.6.1.11, 3.6.1.40). Catalysed by exopolyphosphatase / guanosine-5'-triphosphate,3'-diphosphate pyrophosphatase: T223_28810.
  Guanosine 3',5'-bis(diphosphate) <=> GDP. Guanosine 3',5'-bis(diphosphate) + H2O <=> GDP + Diphosphate (R00336, EC 3.1.7.2). Catalysed by GTP diphosphokinase / guanosine-3',5'-bis(diphosphate) 3'-diphosphatase: T223_29305.
  GTP => 3',5'-Cyclic GMP. GTP <=> 3',5'-Cyclic GMP + Diphosphate (R00434, EC 4.6.1.1). Catalysed by adenylate cyclase: T223_09290; adenylate cyclase, class 1: T223_28970.
  GTP => dGTP. GTP + Formate <=> dGTP + CO2 + H2O (R11633, EC 1.1.98.6). Catalysed by ribonucleoside-triphosphate reductase (formate): T223_17390.
  IDP <=> ITP. ATP + IDP <=> ADP + ITP (R00722, EC 2.7.4.6). Catalysed by nucleoside-diphosphate kinase: T223_05740.
  ITP => IMP. ITP + H2O <=> IMP + Diphosphate (R00720, EC 3.6.1.66). Catalysed by XTP/dITP diphosphohydrolase: T223_01955; nucleoside triphosphate diphosphatase: T223_22380.
  ADP-ribose => D-Ribose 5-phosphate. ADP-ribose + H2O <=> AMP + D-Ribose 5-phosphate (R01054, EC 3.6.1.13, 3.6.1.-). Catalysed by ADP-ribose diphosphatase: T223_27425; ADP compounds hydrolase: T223_28475.
  alpha-D-Ribose 1-phosphate <=> D-Ribose 5-phosphate (R01057, EC 5.4.2.2). Catalysed by phosphomannomutase / phosphoglucomutase: T223_29225.
  XTP => Xanthosine 5'-phosphate. XTP + H2O <=> Xanthosine 5'-phosphate + Diphosphate (R02720, EC 3.6.1.66). Catalysed by XTP/dITP diphosphohydrolase: T223_01955.
  dIDP <=> dITP. ATP + dIDP <=> ADP + dITP (R03530, EC 2.7.4.6). Catalysed by nucleoside-diphosphate kinase: T223_05740.
  dITP => 2'-Deoxyinosine 5'-phosphate. dITP + H2O <=> 2'-Deoxyinosine 5'-phosphate + Diphosphate (R03531, EC 3.6.1.66). Catalysed by XTP/dITP diphosphohydrolase: T223_01955.
  3'-AMP => Adenosine. 3'-AMP + H2O <=> Adenosine + Orthophosphate (R01562, EC 3.1.3.6). Catalysed by 5'/3'-nucleotidase: T223_07000.
  Guanosine 3'-phosphate => Guanosine. Guanosine 3'-phosphate + H2O <=> Guanosine + Orthophosphate (R02148, EC 3.1.3.6). Catalysed by 5'/3'-nucleotidase: T223_07000.
  Sulfate => Adenylyl sulfate. ATP + Sulfate <=> Diphosphate + Adenylyl sulfate (R00529, EC 2.7.7.4). Catalysed by bifunctional enzyme CysN/CysC: T223_24625; sulfate adenylyltransferase subunit 2: T223_24630.
  Adenylyl sulfate => 3'-Phosphoadenylyl sulfate. ATP + Adenylyl sulfate <=> ADP + 3'-Phosphoadenylyl sulfate (R00509, EC 2.7.1.25). Catalysed by bifunctional enzyme CysN/CysC: T223_24625.

## Modules complete in this genome
  De novo purine biosynthesis, PRPP + glutamine => IMP (M00048)
  Adenine ribonucleotide biosynthesis, IMP => ADP,ATP (M00049)
  Guanine ribonucleotide biosynthesis, IMP => GDP,GTP (M00050)
  Deoxyribonucleotide biosynthesis, ADP/GDP/CDP/UDP => dATP/dGTP/dCTP/dUTP (M00053)
  PRPP biosynthesis, ribose-5P => PRPP (M00005)
  Guanine ribonucleotide degradation, GMP => Urate (M00959)
  Adenine ribonucleotide degradation, AMP => Urate (M00958)
